ROS detoxification in Escherichia coli KTE154
Subsystem of AGORA2 Escherichia coli KTE154, a genome-scale metabolic model of Escherichia coli KTE154, version 2.01. It holds 3 reactions and 9 genes.

- 2 proton + 2 superoxide → Hydrogen peroxide + O2 in the cytosol. Superoxide Dismutase (EC 1.15.1.1), encoded by A317_RS10205 or (A317_RS22090 or WP_000007283.1) or A317_RS22040 or WP_000122641.1 or WP_001296937.1. KEGG R00275; MetaNetX MNXR104498.
- Hydrogen peroxide + Reduced thioredoxin → 2 Water + Oxidized thioredoxin in the cytosol. hydrogen peroxide reductase (thioredoxin) (EC 1.11.1.7), encoded by A317_RS09530. MetaNetX MNXR84323.
- 2 Hydrogen peroxide → 2 Water + O2 in the cytosol. Hydrogen-Peroxide:Hydrogen-Peroxide Oxidoreductase Ec:1.11.1.6, encoded by (A317_RS10380 or A317_RS22485) or (A317_RS22485 or A317_RS10380). MetaNetX MNXR1045.